One subsystem of Lactobacillus rhamnosus strain Lrh47 (Tjmoutinho/Lactobacillus), a genome-scale metabolic model of Lacticaseibacillus rhamnosus: 4 reactions and 2 genes.
The model file names no subsystems; reactions are grouped by the subsystem or pathway that their identifiers have in BiGG, VMH, KEGG or MetaCyc, so a group may be only a fragment of its pathway.

1. L-Isoleucine:2-oxoglutarate aminotransferase, EC 2.6.1.42
   2-Oxoglutarate + L-Isoleucine <-> L-Glutamate + 3MOP  (cytosol)
   Genes: 47715_._280_._peg_._3023

2. L-Valine:2-oxoglutarate aminotransferase, EC 2.6.1.42, 2.6.1.6
   2-Oxoglutarate + L-Valine <-> L-Glutamate + 3-Methyl-2-oxobutanoate  (cytosol)
   Genes: 47715_._280_._peg_._3023

3. L-Leucine:2-oxoglutarate aminotransferase, EC 2.6.1.42, 2.6.1.6, 2.6.1.67
   2-Oxoglutarate + L-Leucine <-> L-Glutamate + 4MOP  (cytosol)
   Genes: 47715_._280_._peg_._3023

4. acetyl-CoA:propanoyl-CoA 2-C-acetyltransferase, EC 2.3.1.16, 2.3.1.9
   Acetyl-CoA + Propionyl-CoA <-> CoA + 2-Methylacetoacetyl-CoA  (cytosol)
   Genes: 47715_._280_._peg_._393

Genes: 47715_._280_._peg_._3023, 47715_._280_._peg_._393

Subsystem: Valine, leucine and isoleucine degradation